Folate biosynthesis in Schaalia odontolytica
Subsystem of 1660.0 (lanl/friendlyNets), a genome-scale metabolic model of Schaalia odontolytica. It holds 12 reactions and 6 genes.
The model file names no subsystems; reactions are grouped by the subsystem or pathway that their identifiers have in BiGG, VMH, KEGG or MetaCyc, so a group may be only a fragment of its pathway.

1. 2-amino-4-hydroxy-6-(D-erythro-1,2,3-trihydroxypropyl)-7,8-dihydropteridine glycolaldehyde-lyase (rxn02504_c0), EC 4.1.2.25
   Dihydroneopterin <=> Glycolaldehyde + 6-hydroxymethyl dihydropterin  (cytosol)
   Genes: WP_060566289.1

2. ATP:2-amino-4-hydroxy-6-hydroxymethyl-7,8-dihydropteridine 6'-pyrophosphotransferase (rxn02503_c0), EC 2.7.6.3
   ATP + 6-hydroxymethyl dihydropterin => AMP + H+ + 2-Amino-4-hydroxy-6-hydroxymethyl-7-8-dihydropteridinediphosphate  (cytosol)
   Genes: WP_060566289.1

3. 2-amino-4-hydroxy-6-hydroxymethyl-7,8-dihydropteridine-diphosphate:4-aminobenzoate 2-amino-4-hydroxydihydropteridine-6-methenyltransferase (rxn02201_c0), EC 2.5.1.15
   ABEE + 2-Amino-4-hydroxy-6-hydroxymethyl-7-8-dihydropteridinediphosphate => PPi + H+ + Dihydropteroate  (cytosol)
   Genes: WP_060566288.1 or WP_060566289.1

4. 2-amino-4-hydroxy-6-hydroxymethyl-7,8-dihydropteridine:4-aminobenzoate 2-amino-4-hydroxydihydropteridine-6-methenyltransferase (rxn02200_c0), EC 2.5.1.15
   ABEE + 6-hydroxymethyl dihydropterin <=> H2O + Dihydropteroate  (cytosol)
   Genes: WP_060566288.1 or WP_060566289.1

5. 7,8-dihydropteroate:L-glutamate ligase (ADP-forming) (rxn01603_c0), EC 6.3.2.12, 6.3.2.17
   ATP + L-Glutamate + Dihydropteroate => ADP + Phosphate + H+ + Dihydrofolate  (cytosol)
   Genes: WP_060567417.1 and WP_060567417.1

6. chorismate:L-glutamine aminotransferase (rxn01257_c0), EC 2.6.1.85
   L-Glutamine + Chorismate <=> ADC + L-Glutamate  (cytosol)
   Genes: WP_187348959.1

7. Tetrahydrofolate:L-glutamate gamma-ligase (ADP-forming) (rxn00689_c0), EC 6.3.2.17
   ATP + L-Glutamate + Tetrahydrofolate => THF-L-glutamate + ADP + Phosphate + H+  (cytosol)
   Genes: WP_060567417.1

8. 4-amino-4-deoxychorismate pyruvate-lyase (rxn03841_c0), EC 4.1.3.38
   ADC => Pyruvate + H+ + ABEE  (cytosol)

9. GTP 8,9-hydrolase (rxn00302_c0), EC 3.5.4.16
   H2O + GTP => Formamidopyrimidine nucleoside triphosphate  (cytosol)
   Genes: WP_016460951.1

10. formamidopyrimidine nucleoside triphosphate amidohydrolase (rxn03419_c0), EC 3.5.4.16
   Formamidopyrimidine nucleoside triphosphate + H2O <=> Formate + 2,5-Diaminopyrimidine nucleoside triphosphate + H+  (cytosol)
   Genes: WP_016460951.1

11. 2,5-Diaminopyrimidine nucleoside triphosphate mutase (rxn03421_c0), EC 3.5.4.16
   2,5-Diaminopyrimidine nucleoside triphosphate <=> 2,5-Diamino-6-(5'-triphosphoryl-3',4'-trihydroxy-2'-oxopentyl)- amino-4-oxopyrimidine  (cytosol)
   Genes: WP_016460951.1

12. 2-Amino-4-hydroxy-6-(erythro-1,2,3-trihydroxypropyl) dihydropteridine triphosphate hydrolase (rxn03174_c0), EC 3.5.4.16
   2,5-Diamino-6-(5'-triphosphoryl-3',4'-trihydroxy-2'-oxopentyl)- amino-4-oxopyrimidine => 7,8-Dihydroneopterin 3'-triphosphate + H2O  (cytosol)
   Genes: WP_016460951.1 or WP_060567132.1

Genes: WP_060566288.1, WP_060566289.1, WP_016460951.1, WP_060567132.1, WP_187348959.1, WP_060567417.1